AGORA 1.03 Prevotella veroralis DSM 19559: CoA synthesis
Organism: Prevotella veroralis DSM 19559
10 reactions and 9 genes.

reaction | equation | compartment | EC | gene rule | PMID
acyl-carrier protein synthase | apoprotein + CoA → acyl carrier protein + H+ + adenosine 3,5-bismonophosphate(4-) | cytosol | 2.7.8.7 | g.29670.CDS.2095 | -
pantothenate synthase | beta-alanine + ATP + (R)-Pantoate → AMP + H+ + (R)-Pantothenate + Diphosphate | cytosol | 6.3.2.1 | 1122993.3.peg.2277 | -
Pantothenate Kinase | ATP + (R)-Pantothenate → D-4-Phosphopantothenate + ADP + H+ | cytosol | 2.7.1.33 | 1122993.3.peg.2227 | -
Phosphopantothenate-Cysteine Ligase | D-4-Phosphopantothenate + ATP + L-cysteine → N-((R)-4-Phosphopantothenoyl)-L-cysteine + AMP + H+ + Diphosphate | cytosol | 6.3.2, 6.3.2.5 | 1122993.3.peg.2157 | -
Phosphopantothenoylcysteine Decarboxylase | N-((R)-4-Phosphopantothenoyl)-L-cysteine + H+ → CO2 + Pantetheine 4-phosphate | cytosol | 4.1.1.36 | 1122993.3.peg.2157 | -
Phosphopantetheine Adenylyltransferase (Ec 2.7.7.3) | ATP + H+ + Pantetheine 4-phosphate → Dephospho-CoA + Diphosphate | cytosol | - | 1122993.3.peg.873 | -
Dephospho Coenzyme A Kinase | ATP + Dephospho-CoA → ADP + CoA + H+ | cytosol | 2.7.1.24 | 1122993.3.peg.1284 | -
(R)-4-Phosphopantothenate:L-Cysteine Ligase Ec:6.3.2.5 | D-4-Phosphopantothenate + CTP + L-cysteine → N-((R)-4-Phosphopantothenoyl)-L-cysteine + CMP + H+ + Diphosphate | cytosol | - | g.29670.CDS.2382 | -
2 dehydropantoate formaldehyde lyase 3 methyl 2 oxobutanoate forming | 2-Dehydropantoate ⇌ 3-methyl-2-oxobutanoate + formaldehyde | cytosol | - | g.29670.CDS.1042 | -
3-methyl-2-oxobutanoate hydroxymethyltransferase | 3-methyl-2-oxobutanoate + H2O + 5,10-Methylenetetrahydrofolate → 2-Dehydropantoate + 5,6,7,8-Tetrahydrofolate | cytosol | 2.1.2.11 | 1122993.3.peg.2338 | -

Genes: g.29670.CDS.1042, g.29670.CDS.2095, 1122993.3.peg.1284, 1122993.3.peg.2338, 1122993.3.peg.2277, 1122993.3.peg.2227, 1122993.3.peg.2157, 1122993.3.peg.873, g.29670.CDS.2382